# Cardiolipin Biosynthesis CL(20:2(11Z,14Z)/18:2(9Z,12Z)/18:0/20:3(11Z,14Z,17Z)) (SMP0324458)

Organism: Mus musculus
Category: Metabolite Pathway / Metabolic

## Reactions among these elements
1. Dihydroxyacetone phosphate + NADH => Glycerol 3-phosphate + NAD; enzyme: Glycerol-3-phosphate dehydrogenase [NAD(+)], cytoplasmic (Gpd1)
2. Eicosadienoyl-CoA + Glycerol 3-phosphate => Coenzyme A + LysoPA(20:2(11Z,14Z)/0:0); enzyme: Glycerol-3-phosphate acyltransferase (Gpam)
3. LysoPA(20:2(11Z,14Z)/0:0) + Linoleoyl-CoA => PA(20:2(11Z,14Z)/18:2(9Z,12Z)) + Coenzyme A; enzyme: 1-Acyl-sn-glycerol-3-phosphate acyltransferase epsilon (Agpat5)
4. Cytidine triphosphate + PA(20:2(11Z,14Z)/18:2(9Z,12Z)) => Pyrophosphate + CDP-DG(20:2(11Z,14Z)/18:2(9Z,12Z)); enzyme: Phosphatidate cytidylyltransferase 2 (Cds2)
5. CDP-DG(20:2(11Z,14Z)/18:2(9Z,12Z)) + Glycerol 3-phosphate => PGP(20:2(11Z,14Z)/18:2(9Z,12Z)) + Cytidine monophosphate; enzyme: CDP-diacylglycerol--glycerol-3-phosphate 3-phosphatidyltransferase, mitochondrial (Pgs1)

## Proteins
Glycerol-3-phosphate dehydrogenase [NAD(+)], cytoplasmic (Gpd1, P13707); Glycerol-3-phosphate dehydrogenase [NAD(+)], cytoplasmic (Gpd1, Q5DTS5); 1-Acyl-sn-glycerol-3-phosphate acyltransferase epsilon (Agpat5, Q9D1E8); 1-acyl-sn-glycerol-3-phosphate acyltransferase epsilon (Agpat5, Q8CGN6); Phosphatidate cytidylyltransferase 2 (Cds2, Q99L43); Phosphatidate cytidylyltransferase 2 (Cds2, Q6NSU1); CDP-diacylglycerol--glycerol-3-phosphate 3-phosphatidyltransferase, mitochondrial (Pgs1, Q8BHF7); CDP-diacylglycerol--glycerol-3-phosphate 3-phosphatidyltransferase, mitochondrial (Pgs1, Q8R4R7); Phosphatidylglycerophosphatase and protein-tyrosine phosphatase 1 (Ptpmt1, Q66GT5); Phosphatidylglycerophosphatase and protein-tyrosine phosphatase 1 (Ptpmt1, Q9D622); Glycerol-3-phosphate acyltransferase; Cardiolipin synthase

## Genes in the diagram
Gpam, Crls1

## Metabolites
CDP-DG(20:2(11Z,14Z)/18:2(9Z,12Z)); Coenzyme A; Cytidine monophosphate; Cytidine triphosphate; Dihydroxyacetone phosphate; Eicosadienoyl-CoA; Glycerol 3-phosphate; Hydrogen Ion; Linoleoyl-CoA; LysoPA(20:2(11Z,14Z)/0:0); NAD; NADH; PA(20:2(11Z,14Z)/18:2(9Z,12Z)); PG(16:0/16:0); PGP(20:2(11Z,14Z)/18:2(9Z,12Z)); Phosphate; Pyrophosphate; Water

## Description
Cardiolipin (CL) is an important component of the inner mitochondrial membrane where it constitutes about 20% of the total lipid composition. It is essential for the optimal function of numerous enzymes that are involved in mitochondrial energy metabolism (Wikipedia). Cardiolipin biosynthesis occurs mainly in the mitochondria, but there also exists an alternative synthesis route for CDP-diacylglycerol that takes place in the endoplasmic reticulum. This second route may supplement this pathway. All membrane-localized enzymes are coloured dark green in the image. First, dihydroxyacetone phosphate (or glycerone phosphate) from glycolysis is used by the cytosolic enzyme glycerol-3-phosphate dehydrogenase [NAD(+)] to synthesize sn-glycerol 3-phosphate. Second, the mitochondrial outer membrane enzyme glycerol-3-phosphate acyltransferase esterifies an acyl-group to the sn-1 position of sn-glycerol 3-phosphate to form 1-acyl-sn-glycerol 3-phosphate (lysophosphatidic acid or LPA). Third, the enzyme 1-acyl-sn-glycerol-3-phosphate acyltransferase converts LPA into phosphatidic acid (PA or 1,2-diacyl-sn-glycerol 3-phosphate) by esterifying an acyl-group to the sn-2 position of the glycerol backbone. PA is then transferred to the inner mitochondrial membrane to continue cardiolipin synthesis. Fourth, magnesium-dependent phosphatidate cytidylyltransferase catalyzes the conversion of PA into CDP-diacylglycerol. Fifth, CDP-diacylglycerol--glycerol-3-phosphate 3-phosphatidyltransferase synthesizes phosphatidylglycerophosphate (PGP). Sixth, phosphatidylglycerophosphatase and protein-tyrosine phosphatase dephosphorylates PGP to form phosphatidylglycerol (PG). Last, cardiolipin synthase catalyzes the synthesis of cardiolipin by transferring a phosphatidyl group from a second CDP-diacylglycerol to PG. It requires a divalent metal cation cofactor.

## References
PMID 3027100, PMID 3755721, PMID 3015943, PMID 1721057, PMID 16682971, PMID 16141072